NP_bin_6_pep (JianfengLiu1/Biohydrogen_GEMs_iMeta): Transport of unknown mechanism
Organism: an organism or community that the file does not name
1 reaction.
The model file names no subsystems; reactions are grouped by the subsystem or pathway that their identifiers have in BiGG, VMH, KEGG or MetaCyc, so a group may be only a fragment of its pathway.

Boundary reactions, cytosol, both ways: 4-Aminobenzoate.